# Metabolic pathways - Falsihalocynthiibacter arcticus (part 3 of 3)
KEGG pathway hat01100
Organism: Falsihalocynthiibacter arcticus (Prokaryotes > Bacteria > Alphaproteobacteria > Falsihalocynthiibacter)
The steps and any description are KEGG's general ones. This genome's genes are matched to them by orthology.
Only part of this genome's gene assignments is listed here.

Further reactions
* L-Threonine <=> L-2-Amino-3-oxobutanoic acid. L-Threonine + NAD+ <=> L-2-Amino-3-oxobutanoic acid + NADH + H+ (R01465, EC 1.1.1.103). Catalysed by threonine 3-dehydrogenase: tdh (RC74_12850).
* Ammonia <=> Carbamoyl phosphate. ATP + Ammonia + HCO3- <=> ADP + Carbamoyl phosphate + H2O (R00150, EC 2.7.2.2). Catalysed by carbamate kinase: RC74_11200.
* Pyruvate <=> (S)-Lactate. (S)-Lactate + 2 Ferricytochrome c <=> Pyruvate + 2 Ferrocytochrome c + 2 H+ (R00196, EC 1.1.2.3). Catalysed by L-lactate dehydrogenase (cytochrome): lldD (RC74_03175).
* Acetate <=> Acetyl adenylate. ATP + Acetate <=> Diphosphate + Acetyl adenylate (R00316, EC 6.2.1.1). Catalysed by acetyl-CoA synthetase: RC74_19975, RC74_21175.
* Acetyl adenylate <=> Acetyl-CoA. Acetyl adenylate + CoA <=> AMP + Acetyl-CoA (R00236, EC 6.2.1.1). Catalysed by acetyl-CoA synthetase: RC74_19975, RC74_21175.
* Acetaldehyde <=> Acetate. Acetaldehyde + NAD+ + H2O <=> Acetate + NADH + H+ (R00710, EC 1.2.1.3). Catalysed by aldehyde dehydrogenase (NAD+): RC74_03325, RC74_09040.
* (S)-Lactate <=> Lactoyl-CoA. Lactoyl-CoA + Propanoate <=> (S)-Lactate + Propanoyl-CoA (R01449, EC 2.8.3.1). Catalysed by propionate CoA-transferase: RC74_13780.
* Pyruvate <=> (R)-Lactate. (R)-Lactate + 2 Ferricytochrome c <=> Pyruvate + 2 Ferrocytochrome c + 2 H+ (R00197, EC 1.1.2.4). Catalysed by D-lactate dehydrogenase (cytochrome): RC74_20125.
* Pyruvate <=> Acetyl-CoA. Pyruvate + CoA + NAD+ <=> Acetyl-CoA + CO2 + NADH + H+ (R00209, EC 1.2.1.104). Catalysed by pyruvate dehydrogenase E1 component subunit alpha: RC74_15010; pyruvate dehydrogenase E1 component subunit beta: RC74_15005; pyruvate dehydrogenase E1 component: RC74_13610; dihydrolipoyl dehydrogenase: RC74_09310, RC74_15180; pyruvate dehydrogenase E2 component (dihydrolipoyllysine-residue acetyltransferase): RC74_15000.
* D-Alanine <=> D-Alanyl-D-alanine. ATP + 2 D-Alanine <=> ADP + Orthophosphate + D-Alanyl-D-alanine (R01150, EC 6.3.2.4). Catalysed by D-alanine-D-alanine ligase: RC74_20160.
* Pyruvate <=> Mercaptopyruvate. Mercaptopyruvate + Thioredoxin <=> Hydrogen sulfide + Pyruvate + Thioredoxin disulfide (R03105, EC 2.8.1.2). Catalysed by thiosulfate/3-mercaptopyruvate sulfurtransferase: sseA (RC74_08350).
* L-Cysteine + [Enzyme]-cysteine <=> [Enzyme]-S-sulfanylcysteine. [Enzyme]-cysteine + L-Cysteine <=> [Enzyme]-S-sulfanylcysteine + L-Alanine (R07460, EC 2.8.1.7). Catalysed by cysteine desulfurase: RC74_18095.
* Phosphoenolpyruvate <=> Pyruvate. Nucleoside triphosphate + Pyruvate <=> NDP + Phosphoenolpyruvate (R02320, EC 2.7.1.40). Catalysed by pyruvate kinase: RC74_08520.
* 2-Oxoglutarate <=> Succinyl-CoA. 2-Oxoglutarate + CoA + NAD+ <=> Succinyl-CoA + CO2 + NADH + H+ (R08549, EC 1.2.1.105). Catalysed by 2-oxoglutarate dehydrogenase E1 component: sucA; dihydrolipoyl dehydrogenase: RC74_09310, RC74_15180.
* Long-chain acyl-[acyl-carrier protein] <=> 5'-Methylthioadenosine. Acyl-[acyl-carrier protein] + S-Adenosyl-L-methionine <=> Acyl-carrier protein + 5'-Methylthioadenosine + N-Acyl-L-homoserine lactone (R08940, EC 2.3.1.184). Catalysed by acyl homoserine lactone synthase: RC74_09435.
* 2-Hydroxy-6-oxoocta-2,4,7-trienoate <=> 3-Vinylcatechol. 3-Vinylcatechol + Oxygen <=> 2-Hydroxy-6-oxoocta-2,4,7-trienoate (R05404, EC 1.13.11.2). Catalysed by catechol 2,3-dioxygenase: RC74_09500.
* (S)-Methylmalonate semialdehyde <=> Methylmalonate. (S)-Methylmalonate semialdehyde + NAD+ + H2O <=> Methylmalonate + NADH + H+ (R03869, EC 1.2.1.3). Catalysed by aldehyde dehydrogenase (NAD+): RC74_03325, RC74_09040.
* L-Phenylalanine <=> Phenethylamine. L-Phenylalanine <=> Phenethylamine + CO2 (R00699, EC 4.1.1.28). Catalysed by aromatic-L-amino-acid/L-tryptophan decarboxylase: RC74_17915.
* L-Phenylalanine <=> L-Tyrosine. Tetrahydrobiopterin + L-Phenylalanine + Oxygen <=> Dihydrobiopterin + L-Tyrosine + H2O (R01795, EC 1.14.16.1). Catalysed by phenylalanine-4-hydroxylase: phhA (RC74_19475).
* Itaconate <=> Itaconyl-CoA. ATP + Itaconate + CoA <=> ADP + Orthophosphate + Itaconyl-CoA (R02404, EC 6.2.1.5). Catalysed by succinyl-CoA synthetase beta subunit: sucC.
* Glycerone phosphate <=> Methylglyoxal. Glycerone phosphate <=> Methylglyoxal + Orthophosphate (R01016, EC 4.2.3.3). Catalysed by methylglyoxal synthase: RC74_09245.
* GTP <=> GMP. GTP + H2O <=> GMP + Diphosphate (R00426, EC 3.6.1.9). Catalysed by nucleoside triphosphate diphosphatase: RC74_19415.
* GDP <=> GTP. GTP + Pyruvate <=> GDP + Phosphoenolpyruvate (R00430, EC 2.7.1.40). Catalysed by pyruvate kinase: RC74_08520.
* Guanine <=> GMP. GMP + Diphosphate <=> Guanine + 5-Phospho-alpha-D-ribose 1-diphosphate (R01229, EC 2.4.2.22). Catalysed by xanthine phosphoribosyltransferase: RC74_15400.
* Xanthine <=> Xanthosine 5'-phosphate. Xanthosine 5'-phosphate + Diphosphate <=> Xanthine + 5-Phospho-alpha-D-ribose 1-diphosphate (R02142, EC 2.4.2.22). Catalysed by xanthine phosphoribosyltransferase: RC74_15400.
* dGTP <=> dGMP. dGTP + H2O <=> dGMP + Diphosphate (R01855, EC 3.6.1.-). Catalysed by XTP/dITP diphosphohydrolase: RC74_05905.
* Thiosulfate <=> Sulfite. Thiosulfate + Cyanide ion <=> Sulfite + Thiocyanate (R01931, EC 2.8.1.1). Catalysed by thiosulfate/3-mercaptopyruvate sulfurtransferase: sseA.
* AMP <=> Adenine. AMP + Diphosphate <=> Adenine + 5-Phospho-alpha-D-ribose 1-diphosphate (R00190, EC 2.4.2.7). Catalysed by adenine phosphoribosyltransferase: RC74_02405.
* ATP <=> AMP. ATP + H2O <=> AMP + Diphosphate (R00087, EC 3.6.1.9). Catalysed by nucleoside triphosphate diphosphatase: RC74_19415.
* 3',5'-Cyclic AMP <=> AMP. 3',5'-Cyclic AMP + H2O <=> AMP (R00191, EC 3.1.4.53). Catalysed by 3',5'-cyclic-AMP phosphodiesterase: RC74_11555.
* dATP <=> dADP. dATP + Pyruvate <=> dADP + Phosphoenolpyruvate (R01138, EC 2.7.1.40). Catalysed by pyruvate kinase: RC74_08520.
* 1-(5'-Phosphoribosyl)-5-amino-4-imidazolecarboxamide <=> 5-Amino-4-imidazolecarboxyamide. 1-(5'-Phosphoribosyl)-5-amino-4-imidazolecarboxamide + Diphosphate <=> 5-Amino-4-imidazolecarboxyamide + 5-Phospho-alpha-D-ribose 1-diphosphate (R04378, EC 2.4.2.7). Catalysed by adenine phosphoribosyltransferase: RC74_02405.
* D-Fructose 1-phosphate <=> Glycerone phosphate. D-Fructose 1-phosphate <=> Glycerone phosphate + D-Glyceraldehyde (R02568, EC 4.1.2.13). Catalysed by fructose-bisphosphate aldolase, class I: RC74_15020.
* D-Mannose <=> D-Mannose 6-phosphate. Protein N(pi)-phospho-L-histidine + D-Mannose <=> Protein histidine + D-Mannose 6-phosphate (R02630, EC 2.7.1.191). Catalysed by mannose PTS system EIIA component: RC74_04440.
* beta-D-Glucose <=> beta-D-Glucose 6-phosphate. ATP + beta-D-Glucose <=> ADP + beta-D-Glucose 6-phosphate (R01600, EC 2.7.1.2). Catalysed by glucokinase: RC74_18200.
* CTP <=> CMP. CTP + H2O <=> CMP + Diphosphate (R00515, EC 3.6.1.9). Catalysed by nucleoside triphosphate diphosphatase: RC74_19415.
* Cytidine <=> Uridine. Cytidine + H2O <=> Uridine + Ammonia (R01878, EC 3.5.4.5). Catalysed by cytidine deaminase: RC74_02170.
* dCTP <=> dUTP. dCTP + H2O <=> dUTP + Ammonia (R02325, EC 3.5.4.13). Catalysed by dCTP deaminase: RC74_15715.
* dUDP <=> dUMP. ATP + dUMP <=> ADP + dUDP (R02098, EC 2.7.4.9). Catalysed by dTMP kinase: RC74_10795.
* L-Serine <=> 5,10-Methylenetetrahydromethanopterin. L-Serine + 5,6,7,8-Tetrahydromethanopterin <=> 5,10-Methylenetetrahydromethanopterin + Glycine + H2O (R09099, EC 2.1.2.1). Catalysed by glycine hydroxymethyltransferase: glyA.
* N-Acetyl-D-glucosamine <=> N-Acetyl-alpha-D-glucosamine 1-phosphate. N-Acetyl-D-glucosamine + ATP <=> N-Acetyl-alpha-D-glucosamine 1-phosphate + ADP (R08968, EC 2.7.1.162, 2.7.1.-). Catalysed by N-acetylmuramate 1-kinase: RC74_05755.
* UMP <=> UTP. UTP + H2O <=> UMP + Diphosphate (R00662, EC 3.6.1.9). Catalysed by nucleoside triphosphate diphosphatase: RC74_19415.
* 2-Polyprenyl-6-methoxy-1,4-benzoquinone <=> 2-Polyprenyl-3-methyl-6-methoxy-1,4-benzoquinone. 2-Polyprenyl-6-methoxy-1,4-benzoquinone + S-Adenosyl-L-methionine <=> 2-Polyprenyl-3-methyl-6-methoxy-1,4-benzoquinone + S-Adenosyl-L-homocysteine (R08774). Catalysed by demethylmenaquinone methyltransferase / 2-methoxy-6-polyprenyl-1,4-benzoquinol methylase: ubiE.
* Links Ubiquinol and Ubiquinone. 2 Ubiquinol + Oxygen + 4 H+ <=> 2 Ubiquinone + 2 H2O + 4 H+ (R11325, EC 7.1.1.7). Catalysed by cytochrome bd ubiquinol oxidase subunit II: RC74_12600.
* Carboxynorspermidine <=> Norspermidine. Carboxynorspermidine <=> Norspermidine + CO2 (R09082, EC 4.1.1.96). Catalysed by carboxynorspermidine decarboxylase: RC74_05705.
* meso-2,6-Diaminoheptanedioate <=> UDP-N-acetylmuramoyl-L-alanyl-gamma-D-glutamyl-meso-2,6-diaminopimelate. ATP + UDP-N-acetylmuramoyl-L-alanyl-D-glutamate + meso-2,6-Diaminoheptanedioate <=> ADP + Orthophosphate + UDP-N-acetylmuramoyl-L-alanyl-gamma-D-glutamyl-meso-2,6-diaminopimelate (R02788, EC 6.3.2.13). Catalysed by UDP-N-acetylmuramoyl-L-alanyl-D-glutamate--2,6-diaminopimelate ligase: RC74_20205.
* UDP-N-acetylmuramoyl-L-alanyl-D-glutamyl-6-carboxy-L-lysyl-D-alanyl-D-alanine <=> Undecaprenyl-diphospho-N-acetylmuramoyl-L-alanyl-D-glutamyl-meso-2,6-diaminopimeloyl-D-alanyl-D-alanine. UDP-N-acetylmuramoyl-L-alanyl-D-glutamyl-6-carboxy-L-lysyl-D-alanyl-D-alanine + di-trans,poly-cis-Undecaprenyl phosphate <=> UMP + Undecaprenyl-diphospho-N-acetylmuramoyl-L-alanyl-D-glutamyl-meso-2,6-diaminopimeloyl-D-alanyl-D-alanine (R05630, EC 2.7.8.13). Catalysed by phospho-N-acetylmuramoyl-pentapeptide-transferase: mraY (RC74_20195).
* Undecaprenyl-diphospho-N-acetylmuramoyl-L-alanyl-D-glutamyl-meso-2,6-diaminopimeloyl-D-alanyl-D-alanine <=> Undecaprenyl-diphospho-N-acetylmuramoyl-(N-acetylglucosamine)-L-alanyl-D-glutamyl-meso-2,6-diaminopimeloyl-D-alanyl-D-alanine. Undecaprenyl-diphospho-N-acetylmuramoyl-L-alanyl-D-glutamyl-meso-2,6-diaminopimeloyl-D-alanyl-D-alanine + UDP-N-acetyl-alpha-D-glucosamine <=> Undecaprenyl-diphospho-N-acetylmuramoyl-(N-acetylglucosamine)-L-alanyl-D-glutamyl-meso-2,6-diaminopimeloyl-D-alanyl-D-alanine + UDP (R05032, EC 2.4.1.227). Catalysed by UDP-N-acetylglucosamine--N-acetylmuramyl-(pentapeptide) pyrophosphoryl-undecaprenol N-acetylglucosamine transferase: RC74_20180.
* UDP-glucose <=> D-Glucose 1-phosphate. UDP-glucose + H2O <=> UMP + D-Glucose 1-phosphate (R00287, EC 3.6.1.9). Catalysed by nucleoside triphosphate diphosphatase: RC74_19415.
* Sucrose <=> D-Glucose 1-phosphate. Sucrose + Orthophosphate <=> D-Fructose + D-Glucose 1-phosphate (R00803, EC 2.4.1.7). Catalysed by sucrose phosphorylase: RC74_18450, RC74_19165.
* D-Glucuronolactone <=> D-Glucarate. D-Glucuronolactone + NAD+ + 2 H2O <=> D-Glucarate + NADH + H+ (R02957, EC 1.2.1.3). Catalysed by aldehyde dehydrogenase (NAD+): RC74_03325, RC74_09040.
* 3-Dehydro-L-gulonate <=> 3-Dehydro-L-gulonate 6-phosphate. 3-Dehydro-L-gulonate + ATP <=> 3-Dehydro-L-gulonate 6-phosphate + ADP (R07127, EC 2.7.1.53). Catalysed by L-xylulokinase: RC74_16455.
* L-Xylulose <=> L-Xylulose 5-phosphate. ATP + L-Xylulose <=> ADP + L-Xylulose 5-phosphate (R01901, EC 2.7.1.53). Catalysed by L-xylulokinase: RC74_16455.
* O-Succinyl-L-homoserine <=> 2-Oxobutanoate. O-Succinyl-L-homoserine + H2O <=> 2-Oxobutanoate + Succinate + Ammonia (R00999, EC 2.5.1.48). Catalysed by cystathionine gamma-synthase: RC74_16630.
* O-Succinyl-L-homoserine <=> L-Homocysteine. O-Succinyl-L-homoserine + Hydrogen sulfide <=> L-Homocysteine + Succinate (R01288, EC 2.5.1.48). Catalysed by cystathionine gamma-synthase: RC74_16630.
* Indole-3-acetaldehyde <=> Indole-3-acetate. Indole-3-acetaldehyde + NAD+ + H2O <=> Indole-3-acetate + NADH + H+ (R02678, EC 1.2.1.3). Catalysed by aldehyde dehydrogenase (NAD+): RC74_03325, RC74_09040.
* Formylanthranilate <=> Anthranilate. Formylanthranilate + H2O <=> Formate + Anthranilate (R00988, EC 3.5.1.9). Catalysed by arylformamidase: RC74_09005.
* Nicotinate D-ribonucleotide <=> Deamino-NAD+. Deamino-NAD+ + H2O <=> AMP + Nicotinate D-ribonucleotide (R03004, EC 3.6.1.9). Catalysed by nucleoside triphosphate diphosphatase: RC74_19415.
* NAD+ <=> NADP+. NADPH + NAD+ + H+ <=> NADP+ + NADH + H+ (R13176, EC 7.1.1.1). Catalysed by proton-translocating NAD(P)+ transhydrogenase subunit alpha: RC74_20035; proton-translocating NAD(P)+ transhydrogenase subunit beta: pntB (RC74_20030).
* dGDP <=> dGTP. dGTP + Pyruvate <=> dGDP + Phosphoenolpyruvate (R01858, EC 2.7.1.40). Catalysed by pyruvate kinase: RC74_08520.
* 2-(alpha-D-Mannosyl)-3-phosphoglycerate <=> 2-O-(alpha-D-Mannosyl)-D-glycerate. 2-(alpha-D-Mannosyl)-3-phosphoglycerate + H2O <=> 2-O-(alpha-D-Mannosyl)-D-glycerate + Orthophosphate (R05790, EC 3.1.3.70). Catalysed by mannosyl-3-phosphoglycerate phosphatase: RC74_18460.
* L-Alanine <=> D-Alanine (R00401, EC 5.1.1.1). Catalysed by alanine racemase: RC74_19680.
* 2,3-Dihydroxytoluene <=> 2-Hydroxy-6-keto-2,4-heptadienoate. 2,3-Dihydroxytoluene + Oxygen <=> 2-Hydroxy-6-keto-2,4-heptadienoate (R04089, EC 1.13.11.2). Catalysed by catechol 2,3-dioxygenase: RC74_09500.
* L-Citrulline <=> L-Arginine. L-Arginine + H2O <=> L-Citrulline + Ammonia (R00552, EC 3.5.3.6). Catalysed by arginine deiminase: RC74_11210.
* Indole <=> L-Tryptophan. L-Serine + Indole <=> L-Tryptophan + H2O (R00674, EC 4.2.1.20). Catalysed by tryptophan synthase alpha chain: trpA.
* D-Glucono-1,5-lactone <=> beta-D-Glucose. beta-D-Glucose + NAD+ <=> D-Glucono-1,5-lactone + NADH + H+ (R01520, EC 1.1.1.47). Catalysed by glucose 1-dehydrogenase: RC74_06480.
* D-Glucono-1,5-lactone <=> beta-D-Glucose. beta-D-Glucose + NADP+ <=> D-Glucono-1,5-lactone + NADPH + H+ (R01521, EC 1.1.1.47). Catalysed by glucose 1-dehydrogenase: RC74_06480.
* O-Phospho-L-serine <=> L-Cysteine. O-Phospho-L-serine + Hydrogen sulfide <=> L-Cysteine + Orthophosphate (R07274, EC 2.5.1.47). Catalysed by cysteine synthase: RC74_16000.
* Thymidine <=> dTMP. ATP + Thymidine <=> ADP + dTMP (R01567, EC 2.7.1.21). Catalysed by thymidine kinase: RC74_01040.
* dTTP <=> dTMP. dTTP + H2O <=> dTMP + Diphosphate (R11323, EC 3.6.1.9). Catalysed by nucleoside triphosphate diphosphatase: RC74_19415.
* Allantoate <=> (S)-Ureidoglycine. Allantoate + H2O <=> (S)-Ureidoglycine + Ammonia + CO2 (R02423, EC 3.5.3.9). Catalysed by allantoate deiminase: RC74_12495.
* Urea <=> HCO3-. Urea + 2 H2O <=> HCO3- + 2 Ammonia (R13420, EC 3.5.1.5). Catalysed by urease subunit alpha: ureC (RC74_19645); urease subunit beta: ureB (RC74_19650); urease subunit gamma: ureA (RC74_19655).
* Tetrahydrobiopterin <=> 4a-Hydroxytetrahydrobiopterin. L-Phenylalanine + Tetrahydrobiopterin + Oxygen <=> L-Tyrosine + 4a-Hydroxytetrahydrobiopterin (R07211, EC 1.14.16.1). Catalysed by phenylalanine-4-hydroxylase: phhA.
* Reduced FMN <=> Prenylated FMNH2. Dimethylallyl phosphate + Reduced FMN <=> Prenylated FMNH2 + Orthophosphate (R11225, EC 2.5.1.129). Catalysed by flavin prenyltransferase: RC74_07835.
* S-(Hydroxymethyl)glutathione <=> S-Formylglutathione. S-(Hydroxymethyl)glutathione + NAD+ <=> S-Formylglutathione + NADH + H+ (R06983, EC 1.1.1.284). Catalysed by S-(hydroxymethyl)glutathione dehydrogenase / alcohol dehydrogenase: RC74_04655, RC74_19115.
* Propanoate <=> Propanoyl-CoA. ATP + Propanoate + CoA <=> AMP + Diphosphate + Propanoyl-CoA (R00925, EC 6.2.1.1, 6.2.1.17). Catalysed by acetyl-CoA synthetase: RC74_19975, RC74_21175; propionyl-CoA synthetase: prpE (RC74_02180).
* Propanoate <=> Propanoyl-CoA. Acetyl-CoA + Propanoate <=> Acetate + Propanoyl-CoA (R00928, EC 2.8.3.1). Catalysed by propionate CoA-transferase: RC74_13780.
* Propanoate <=> Propanoyl phosphate. ATP + Propanoate <=> ADP + Propanoyl phosphate (R01353, EC 2.7.2.1). Catalysed by acetate kinase: RC74_05655.
* D-Tagatose 6-phosphate <=> D-Fructose 6-phosphate (R11623, EC 5.1.3.40). Catalysed by D-tagatose 6-phosphate 4-epimerase: RC74_14065.
* 4-Aminobutyraldehyde <=> 4-Aminobutanoate. 4-Aminobutyraldehyde + NADP+ + H2O <=> 4-Aminobutanoate + NADPH + H+ (R01986, EC 1.2.1.3). Catalysed by aldehyde dehydrogenase (NAD+): RC74_03325, RC74_09040.
* 4-Aminobutyraldehyde <=> 4-Aminobutanoate. 4-Aminobutyraldehyde + NAD+ + H2O <=> 4-Aminobutanoate + NADH + H+ (R02549, EC 1.2.1.3). Catalysed by aldehyde dehydrogenase (NAD+): RC74_03325, RC74_09040.
* Carboxyspermidine <=> Spermidine. Carboxyspermidine <=> Spermidine + CO2 (R09081, EC 4.1.1.96). Catalysed by carboxynorspermidine decarboxylase: RC74_05705.
* 5-Hydroxy-N-formylkynurenine <=> 5-Hydroxykynurenine. 5-Hydroxy-N-formylkynurenine + H2O <=> 5-Hydroxykynurenine + Formate (R04911, EC 3.5.1.9). Catalysed by arylformamidase: RC74_09005.
* 3,4-Dihydroxymandelaldehyde <=> 3,4-Dihydroxyphenylethyleneglycol. 3,4-Dihydroxyphenylethyleneglycol + NAD+ <=> 3,4-Dihydroxymandelaldehyde + NADH + H+ (R04880, EC 1.1.1.1). Catalysed by S-(hydroxymethyl)glutathione dehydrogenase / alcohol dehydrogenase: RC74_04655, RC74_19115.
* 3'-Phosphoadenylyl sulfate <=> Adenylyl sulfate. 3'-Phosphoadenylyl sulfate + H2O <=> Adenylyl sulfate + Orthophosphate (R00508, EC 3.1.3.7). Catalysed by 3'(2'), 5'-bisphosphate nucleotidase: RC74_06130.
* Parapyruvate <=> Pyruvate. Parapyruvate <=> 2 Pyruvate (R00008, EC 4.1.3.17). Catalysed by 4-hydroxy-4-methyl-2-oxoglutarate aldolase: RC74_12835.
* Galactitol <=> D-Tagatose. Galactitol + NAD+ <=> D-Tagatose + NADH + H+ (R02928, EC 1.1.1.16). Catalysed by galactitol 2-dehydrogenase / sorbitol dehydrogenase: RC74_19275.
* Lactose <=> alpha-D-Glucose + D-Galactose. Lactose + H2O <=> alpha-D-Glucose + D-Galactose (R01678, EC 3.2.1.23). Catalysed by beta-galactosidase: RC74_16185.
* Raffinose <=> Sucrose. Raffinose + H2O <=> D-Galactose + Sucrose (R01103, EC 3.2.1.22). Catalysed by alpha-galactosidase: RC74_03100.
* Melibiose <=> D-Glucose. Melibiose + H2O <=> D-Galactose + D-Glucose (R01101, EC 3.2.1.22). Catalysed by alpha-galactosidase: RC74_03100.
* D-Gal alpha 1->6D-Gal alpha 1->6D-Glucose <=> D-Galactose. D-Gal alpha 1->6D-Gal alpha 1->6D-Glucose + H2O <=> D-Galactose + Melibiose (R05549, EC 3.2.1.22). Catalysed by alpha-galactosidase: RC74_03100.
* Raffinose <=> Stachyose. Stachyose + H2O <=> Raffinose + D-Galactose (R03634, EC 3.2.1.22). Catalysed by alpha-galactosidase: RC74_03100.
* sn-Glycerol 3-phosphate <=> Glycerol. ATP + Glycerol <=> ADP + sn-Glycerol 3-phosphate (R00847, EC 2.7.1.30). Catalysed by glycerol kinase: RC74_13155.
* 1,2-Diacyl-sn-glycerol <=> Phosphatidate. ATP + 1,2-Diacyl-sn-glycerol <=> ADP + Phosphatidate (R02240, EC 2.7.1.107). Catalysed by diacylglycerol kinase (ATP): RC74_00945.
* Lactosylceramide <=> Globotriaosylceramide. H2O + Globotriaosylceramide <=> D-Galactose + Lactosylceramide (R05961, EC 3.2.1.22). Catalysed by alpha-galactosidase: RC74_03100.
* Phosphatidylglycerophosphate <=> Phosphatidylglycerol. Phosphatidylglycerophosphate + H2O <=> Phosphatidylglycerol + Orthophosphate (R02029, EC 3.1.3.27). Catalysed by phosphatidylglycerophosphatase A: RC74_16845.
* D-Glucose 6-phosphate <=> D-Glucose. ATP + D-Glucose <=> ADP + D-Glucose 6-phosphate (R00299, EC 2.7.1.2). Catalysed by glucokinase: RC74_18200.
* Lactosylceramide <=> Glucosylceramide. Lactosylceramide + H2O <=> Glucosylceramide + D-Galactose (R03355, EC 3.2.1.23). Catalysed by beta-galactosidase: RC74_16185.
* Cys-Gly <=> Glycine + L-Cysteine. Cys-Gly + H2O <=> L-Cysteine + Glycine (R00899, EC 3.4.11.1, 3.4.11.2). Catalysed by leucyl aminopeptidase: RC74_04675; aminopeptidase N: RC74_20070.
* R-S-Cysteinylglycine <=> S-Substituted L-cysteine. R-S-Cysteinylglycine + H2O <=> S-Substituted L-cysteine + Glycine (R04951, EC 3.4.11.1, 3.4.11.2). Catalysed by leucyl aminopeptidase: RC74_04675; aminopeptidase N: RC74_20070.
* L-Fucono-1,5-lactone <=> L-Fuconate. L-Fucono-1,5-lactone + H2O <=> L-Fuconate (R10689, EC 3.1.1.120). Catalysed by L-fucono-1,5-lactonase: RC74_11725.
* 4-Carboxy-4-hydroxy-2-oxoadipate <=> Oxaloacetate. 4-Carboxy-4-hydroxy-2-oxoadipate <=> Oxaloacetate + Pyruvate (R00350, EC 4.1.3.17). Catalysed by 4-hydroxy-4-methyl-2-oxoglutarate aldolase: RC74_12835.
* ITP <=> IMP. ITP + H2O <=> IMP + Diphosphate (R00720, EC 3.6.1.66). Catalysed by XTP/dITP diphosphohydrolase: RC74_05905; nucleoside triphosphate diphosphatase: RC74_19415.
* ITP <=> IDP. ATP + IDP <=> ADP + ITP (R00722, EC 2.7.4.6). Catalysed by nucleoside-diphosphate kinase: ndk.
* Ethanol <=> Acetaldehyde. Ethanol + NAD+ <=> Acetaldehyde + NADH + H+ (R00754, EC 1.1.1.1). Catalysed by S-(hydroxymethyl)glutathione dehydrogenase / alcohol dehydrogenase: RC74_04655, RC74_19115.
* D-Sorbitol <=> D-Fructose. D-Sorbitol + NAD+ <=> D-Fructose + NADH + H+ (R00875, EC 1.1.1.-). Catalysed by galactitol 2-dehydrogenase / sorbitol dehydrogenase: RC74_19275.
* (R)-S-Lactoylglutathione <=> (R)-Lactate. (R)-S-Lactoylglutathione + H2O <=> Glutathione + (R)-Lactate (R01736, EC 3.1.2.6). Catalysed by hydroxyacylglutathione hydrolase: RC74_01240.
* O-Acetyl-L-homoserine <=> L-Homocysteine. O-Acetyl-L-homoserine + Thiosulfate + Thioredoxin + H+ <=> L-Homocysteine + Sulfite + Thioredoxin disulfide + Acetate (R02026). Catalysed by cystathionine gamma-synthase: RC74_16630.
* Imidazole-4-acetaldehyde <=> Imidazole-4-acetate. Imidazole-4-acetaldehyde + NAD+ + H2O <=> Imidazole-4-acetate + NADH + H+ (R04065, EC 1.2.1.3). Catalysed by aldehyde dehydrogenase (NAD+): RC74_03325, RC74_09040.
* Nicotinamide D-ribonucleotide <=> NAD+. NAD+ + H2O <=> AMP + Nicotinamide D-ribonucleotide (R00103, EC 3.6.1.9). Catalysed by nucleoside triphosphate diphosphatase: RC74_19415.
* Nicotinamide D-ribonucleotide <=> NAD+. ATP + Nicotinamide D-ribonucleotide <=> Diphosphate + NAD+ (R00137, EC 2.7.7.18). Catalysed by nicotinate-nucleotide adenylyltransferase: RC74_01440.
* L-Rhamnose <=> L-Rhamnulose (R02437, EC 5.3.1.14). Catalysed by L-rhamnose isomerase / sugar isomerase: RC74_01750.
* Deoxycytidine <=> Deoxyuridine. Deoxycytidine + H2O <=> Deoxyuridine + Ammonia (R02485, EC 3.5.4.5). Catalysed by cytidine deaminase: RC74_02170.
* Deoxyuridine <=> dUMP. ATP + Deoxyuridine <=> ADP + dUMP (R02099, EC 2.7.1.21). Catalysed by thymidine kinase: RC74_01040.
* (R)-Lactaldehyde <=> Methylglyoxal. (R)-Lactaldehyde + NAD+ <=> Methylglyoxal + NADH + H+ (R02527, EC 1.1.1.79). Catalysed by glyoxylate/hydroxypyruvate reductase: RC74_01605.
* (R)-S-Lactoylglutathione <=> Methylglyoxal. (R)-S-Lactoylglutathione <=> Glutathione + Methylglyoxal (R02530, EC 4.4.1.5). Catalysed by lactoylglutathione lyase: RC74_00575.
* 3-Oxoacyl-[acyl-carrier protein] <=> (3R)-3-Hydroxyacyl-[acyl-carrier protein]. (3R)-3-Hydroxyacyl-[acyl-carrier protein] + NADP+ <=> 3-Oxoacyl-[acyl-carrier protein] + NADPH + H+ (R02767, EC 1.1.1.100). Catalysed by 3-oxoacyl-[acyl-carrier protein] reductase: RC74_09300, RC74_11720, RC74_19780.
* (3R)-3-Hydroxyacyl-[acyl-carrier protein] <=> trans-2,3-Dehydroacyl-[acyl-carrier protein]. (3R)-3-Hydroxyacyl-[acyl-carrier protein] <=> trans-2,3-Dehydroacyl-[acyl-carrier protein] + H2O (R10208, EC 4.2.1.59). Catalysed by 3-hydroxyacyl-[acyl-carrier protein] dehydratase / trans-2-decenoyl-[acyl-carrier protein] isomerase: RC74_02865; 3-hydroxyacyl-[acyl-carrier-protein] dehydratase: RC74_17245.
* UDP-N-acetylmuramoyl-L-alanine <=> UDP-N-acetylmuramoyl-L-alanyl-D-glutamate. ATP + UDP-N-acetylmuramoyl-L-alanine + D-Glutamate <=> ADP + Orthophosphate + UDP-N-acetylmuramoyl-L-alanyl-D-glutamate (R02783, EC 6.3.2.9). Catalysed by UDP-N-acetylmuramoylalanine--D-glutamate ligase: RC74_20190.
* UDPMurNAc(oyl-L-Ala-D-gamma-Glu-L-Lys-D-Ala-D-Ala) <=> MurAc(oyl-L-Ala-D-gamma-Glu-L-Lys-D-Ala-D-Ala)-diphospho-undecaprenol. UDPMurNAc(oyl-L-Ala-D-gamma-Glu-L-Lys-D-Ala-D-Ala) + di-trans,poly-cis-Undecaprenyl phosphate <=> UMP + MurAc(oyl-L-Ala-D-gamma-Glu-L-Lys-D-Ala-D-Ala)-diphospho-undecaprenol (R05629, EC 2.7.8.13). Catalysed by phospho-N-acetylmuramoyl-pentapeptide-transferase: mraY.
* MurAc(oyl-L-Ala-D-gamma-Glu-L-Lys-D-Ala-D-Ala)-diphospho-undecaprenol <=> Undecaprenyl-diphospho-N-acetylmuramoyl-(N-acetylglucosamine)-L-alanyl-gamma-D-glutamyl-L-lysyl-D-alanyl-D-alanine. MurAc(oyl-L-Ala-D-gamma-Glu-L-Lys-D-Ala-D-Ala)-diphospho-undecaprenol + UDP-N-acetyl-alpha-D-glucosamine <=> Undecaprenyl-diphospho-N-acetylmuramoyl-(N-acetylglucosamine)-L-alanyl-gamma-D-glutamyl-L-lysyl-D-alanyl-D-alanine + UDP (R05662, EC 2.4.1.227). Catalysed by UDP-N-acetylglucosamine--N-acetylmuramyl-(pentapeptide) pyrophosphoryl-undecaprenol N-acetylglucosamine transferase: RC74_20180.
* XTP <=> Xanthosine 5'-phosphate. XTP + H2O <=> Xanthosine 5'-phosphate + Diphosphate (R02720, EC 3.6.1.66). Catalysed by XTP/dITP diphosphohydrolase: RC74_05905.
* UDP-N-acetylmuramoyl-L-alanine <=> UDP-N-acetylmuramate. ATP + UDP-N-acetylmuramate + L-Alanine <=> ADP + Orthophosphate + UDP-N-acetylmuramoyl-L-alanine (R03193, EC 6.3.2.8). Catalysed by UDP-N-acetylmuramate--alanine ligase: murC (RC74_20175).
* O-Acetyl-L-homoserine <=> L-Cystathionine. O-Acetyl-L-homoserine + L-Cysteine <=> L-Cystathionine + Acetate (R03217, EC 2.5.1.48). Catalysed by cystathionine gamma-synthase: RC74_16630.
* 4-Trimethylammoniobutanal <=> 4-Trimethylammoniobutanoate. 4-Trimethylammoniobutanal + NAD+ + H2O <=> 4-Trimethylammoniobutanoate + NADH + H+ (R03283, EC 1.2.1.3). Catalysed by aldehyde dehydrogenase (NAD+): RC74_03325, RC74_09040.
* 2',3'-Cyclic AMP <=> 3'-AMP. 2',3'-Cyclic AMP + H2O <=> 3'-AMP (R03537, EC 3.1.4.16). Catalysed by 2',3'-cyclic-nucleotide 2'-phosphodiesterase / 3'-nucleotidase: cpdB (RC74_08620).
* 3'-AMP <=> Adenosine. 3'-AMP + H2O <=> Adenosine + Orthophosphate (R01562, EC 3.1.3.6). Catalysed by 2',3'-cyclic-nucleotide 2'-phosphodiesterase / 3'-nucleotidase: cpdB.
* 2',3'-Cyclic UMP <=> 3'-UMP. 2',3'-Cyclic UMP + H2O <=> 3'-UMP (R03538, EC 3.1.4.16). Catalysed by 2',3'-cyclic-nucleotide 2'-phosphodiesterase / 3'-nucleotidase: cpdB.
* 3'-UMP <=> Uridine. 3'-UMP + H2O <=> Uridine + Orthophosphate (R01877, EC 3.1.3.6). Catalysed by 2',3'-cyclic-nucleotide 2'-phosphodiesterase / 3'-nucleotidase: cpdB.
* Carbamate <=> Carbamoyl phosphate. ATP + Carbamate <=> ADP + Carbamoyl phosphate (R01395, EC 2.7.2.2, 6.3.5.5). Catalysed by carbamate kinase: RC74_11200; carbamoyl-phosphate synthase small subunit: RC74_00160.
* Glutaminyl-tRNA <=> L-Glutamyl-tRNA(Gln). Glutaminyl-tRNA + L-Glutamate + Orthophosphate + ADP <=> L-Glutamyl-tRNA(Gln) + L-Glutamine + ATP + H2O (R03905, EC 6.3.5.7). Catalysed by aspartyl-tRNA(Asn)/glutamyl-tRNA(Gln) amidotransferase subunit B: gatB (RC74_20085).
* 2',3'-Cyclic CMP <=> 3'-CMP. 2',3'-Cyclic CMP + H2O <=> 3'-CMP (R03929, EC 3.1.4.16). Catalysed by 2',3'-cyclic-nucleotide 2'-phosphodiesterase / 3'-nucleotidase: cpdB.
* 3'-CMP <=> Cytidine. 3'-CMP + H2O <=> Cytidine + Orthophosphate (R02370, EC 3.1.3.6). Catalysed by 2',3'-cyclic-nucleotide 2'-phosphodiesterase / 3'-nucleotidase: cpdB.
* alpha-D-Galactosyl-(1->4)-beta-D-galactosyl-(1->4)-beta-D-glucosyl-(1<->1)-ceramide <=> Lactosylceramide. alpha-D-Galactosyl-(1->4)-beta-D-galactosyl-(1->4)-beta-D-glucosyl-(1<->1)-ceramide + H2O <=> D-Galactose + Lactosylceramide (R03618, EC 3.2.1.22). Catalysed by alpha-galactosidase: RC74_03100.
* trans-3-Hydroxy-L-proline <=> 1-Pyrroline-2-carboxylate. trans-3-Hydroxy-L-proline <=> 1-Pyrroline-2-carboxylate + H2O (R04374, EC 4.2.1.77). Catalysed by trans-L-3-hydroxyproline dehydratase: RC74_17910.
* Phenylpropanoate <=> cis-3-(Carboxy-ethyl)-3,5-cyclo-hexadiene-1,2-diol. Phenylpropanoate + Oxygen + NADH + H+ <=> cis-3-(Carboxy-ethyl)-3,5-cyclo-hexadiene-1,2-diol + NAD+ (R06782, EC 1.14.12.19). Catalysed by 3-phenylpropionate/trans-cinnamate dioxygenase ferredoxin reductase component: RC74_04535.
* 5-Hydroxyindoleacetaldehyde <=> 5-Hydroxyindoleacetate. 5-Hydroxyindoleacetaldehyde + NAD+ + H2O <=> 5-Hydroxyindoleacetate + H+ + NADH (R04903, EC 1.2.1.3). Catalysed by aldehyde dehydrogenase (NAD+): RC74_03325, RC74_09040.
* 5-Hydroxykynurenamine <=> 5-Hydroxykynurenine. 5-Hydroxykynurenamine + CO2 <=> 5-Hydroxykynurenine (R04909, EC 4.1.1.28). Catalysed by aromatic-L-amino-acid/L-tryptophan decarboxylase: RC74_17915.
* L-Selenocysteine <=> L-Selenocystathionine. O-Phosphorylhomoserine + L-Selenocysteine <=> L-Selenocystathionine + Orthophosphate (R04944, EC 2.5.1.48). Catalysed by cystathionine gamma-synthase: RC74_16630.
* L-Selenocysteine <=> L-Selenocystathionine. O-Succinyl-L-homoserine + L-Selenocysteine <=> L-Selenocystathionine + Succinate (R04946, EC 2.5.1.48). Catalysed by cystathionine gamma-synthase: RC74_16630.
* 2',3'-Cyclic GMP <=> Guanosine 3'-phosphate. 2',3'-Cyclic GMP + H2O <=> Guanosine 3'-phosphate (R05135, EC 3.1.4.16). Catalysed by 2',3'-cyclic-nucleotide 2'-phosphodiesterase / 3'-nucleotidase: cpdB.
* Guanosine 3'-phosphate <=> Guanosine. Guanosine 3'-phosphate + H2O <=> Guanosine + Orthophosphate (R02148, EC 3.1.3.6). Catalysed by 2',3'-cyclic-nucleotide 2'-phosphodiesterase / 3'-nucleotidase: cpdB.
* trans-3-Chloroacrylic acid <=> trans-3-Chloroallyl aldehyde. trans-3-Chloroallyl aldehyde + H2O <=> trans-3-Chloroacrylic acid + 2 H+ (R05237, EC 1.2.1.3). Catalysed by aldehyde dehydrogenase (NAD+): RC74_03325, RC74_09040.
* trans-3-Chloroallyl aldehyde <=> trans-3-Chloro-2-propene-1-ol. trans-3-Chloro-2-propene-1-ol + NAD+ <=> trans-3-Chloroallyl aldehyde + NADH + H+ (R05233, EC 1.1.1.1). Catalysed by S-(hydroxymethyl)glutathione dehydrogenase / alcohol dehydrogenase: RC74_04655, RC74_19115.
* cis-3-Chloroacrylic acid <=> cis-3-Chloroallyl aldehyde. cis-3-Chloroallyl aldehyde + H2O <=> cis-3-Chloroacrylic acid + 2 H+ (R05238, EC 1.2.1.3). Catalysed by aldehyde dehydrogenase (NAD+): RC74_03325, RC74_09040.
* cis-3-Chloroallyl aldehyde <=> cis-3-Chloro-2-propene-1-ol. cis-3-Chloro-2-propene-1-ol + NAD+ <=> cis-3-Chloroallyl aldehyde + NADH + H+ (R05234, EC 1.1.1.1). Catalysed by S-(hydroxymethyl)glutathione dehydrogenase / alcohol dehydrogenase: RC74_04655, RC74_19115.
* Chloroacetic acid <=> Chloroacetaldehyde. Chloroacetaldehyde + NAD+ + H2O <=> Chloroacetic acid + NADH + H+ (R05286, EC 1.2.1.3). Catalysed by aldehyde dehydrogenase (NAD+): RC74_03325, RC74_09040.
* cis-2-Chloro-4-carboxymethylenebut-2-en-1,4-olide <=> 2-Chloromaleylacetate. cis-2-Chloro-4-carboxymethylenebut-2-en-1,4-olide + H2O <=> 2-Chloromaleylacetate (R05511, EC 3.1.1.45). Catalysed by carboxymethylenebutenolidase: RC74_14030.
* 4-Chlorocatechol <=> 5-Chloro-2-hydroxymuconic semialdehyde. 4-Chlorocatechol + Oxygen <=> 5-Chloro-2-hydroxymuconic semialdehyde (R05406, EC 1.13.11.2). Catalysed by catechol 2,3-dioxygenase: RC74_09500.
* 4-Fluoromuconolactone <=> 2-Maleylacetate. 4-Fluoromuconolactone + H2O <=> 2-Maleylacetate + Hydrofluoric acid (R08121, EC 3.1.1.45). Catalysed by carboxymethylenebutenolidase: RC74_14030.
* Acyl-[acyl-carrier protein] + Malonyl-[acyl-carrier protein] <=> 3-Oxoacyl-[acyl-carrier protein] + CO2 + Acyl-carrier protein (R02768, EC 2.3.1.41). Catalysed by 3-oxoacyl-[acyl-carrier-protein] synthase I: RC74_02870.

Other genes on the map
* RC74_08690: cytochrome oxidase [K00407]
* RC74_03785: ATP F0F1 synthase subunit B' [K02109]
* RC74_01210: ATP synthase subunit epsilon [K02114]
* RC74_01220: F0F1 ATP synthase subunit gamma [K02115]
* RC74_11235: ATP synthase subunit gamma [K02115]
* RC74_02440: cytochrome C oxidase assembly protein [K02258]
* RC74_20210: cell division protein FtsI [K03587; EC 3.4.16.4]
* RC74_07165: monofunctional biosynthetic peptidoglycan transglycosylase [K03814; EC 2.4.99.28]
* RC74_15130: penicillin-binding protein [K05366; EC 2.4.99.28, 3.4.16.4]
* RC74_01595: penicillin-binding protein 2 [K05515; EC 3.4.16.4]
* RC74_10800: D-alanyl-D-alanine carboxypeptidase [K07258; EC 3.4.16.4]
* RC74_01435: D-alanyl-D-alanine carboxypeptidase [K07259; EC 3.4.16.4, 3.4.21.-]

Modules complete in this genome
* Valine/isoleucine biosynthesis, pyruvate => valine / 2-oxobutanoate => isoleucine (M00019)
* Cysteine biosynthesis, serine => cysteine (M00021)
* Shikimate pathway, phosphoenolpyruvate + erythrose-4P => chorismate (M00022)
* Tryptophan biosynthesis, chorismate => tryptophan (M00023)
* Ornithine biosynthesis, glutamate => ornithine (M00028)
* Pyrimidine degradation, uracil => beta-alanine, thymine => 3-aminoisobutanoate (M00046)
* De novo purine biosynthesis, PRPP + glutamine => IMP (M00048)
* Adenine ribonucleotide biosynthesis, IMP => ADP,ATP (M00049)
* NADH:quinone oxidoreductase, prokaryotes (M00144)
* Citrate cycle, first carbon oxidation, oxaloacetate => 2-oxoglutarate (M00010)
* Citrate cycle, second carbon oxidation, 2-oxoglutarate => oxaloacetate (M00011)
* Glycolysis, core module involving three-carbon compounds (M00002)
* Gluconeogenesis, oxaloacetate => fructose-6P (M00003)
* Pentose phosphate pathway, non-oxidative phase, fructose-6P => ribose-5P (M00007)
* Proline biosynthesis, glutamate => proline (M00015)
* Lysine biosynthesis, succinyl-DAP pathway, aspartate => lysine (M00016)
* UDP-Glc biosynthesis, Glc => UDP-Glc (M00549)
* Galactonate degradation, De Ley-Doudoroff pathway, galactonate => glycerate-3P (M00552)
* Isoleucine biosynthesis, threonine => 2-oxobutanoate => isoleucine (M00570)
* F-type ATPase, prokaryotes and chloroplasts (M00157)
* Phosphate acetyltransferase-acetate kinase pathway, acetyl-CoA => acetate (M00579)
* Leucine biosynthesis, 2-oxoisovalerate => 2-oxoisocaproate (M00432)
* Fatty acid biosynthesis, elongation (M00083)
* Pyruvate oxidation, pyruvate => acetyl-CoA (M00307)
* CAM (Crassulacean acid metabolism), light (M00169)
* dTDP-L-Rha biosynthesis, Glc-1P => dTDP-L-Rha (M00793)
* UDP-GlcNAc biosynthesis, prokaryotes, Fru-6P => UDP-GlcNAc (M00909)
* UDP-MurNAc biosynthesis, Fru-6P => UDP-MurNAc (M00995)
* UDP-GlcA/GalA biosynthesis, UDP-Glc => UDP-GlcA => UDP-GalA (M00999)
